beta-Alanine metabolism in Mycobacterium tuberculosis H37Rv
Subsystem of Opt83332_1_SEED_model, Mycobacterium Tuberculosis H37Rv (wbryant/incognito), a genome-scale metabolic model of Mycobacterium tuberculosis H37Rv. It holds 3 reactions and 3 genes.
The model file names no subsystems; reactions are grouped by the subsystem or pathway that their identifiers have in BiGG, VMH, KEGG or MetaCyc, so a group may be only a fragment of its pathway.

reaction | equation | compartment | EC | gene rule | PMID
rxn00501: 3-Oxopropanoate:NAD+ oxidoreductase (decarboxylating, | NAD + CoA + 3-Oxopropanoate <=> CO2 + NADH + Acetyl-CoA | cytosol | 1.2.1.18 | mmsA | -
rxn00346: L-Aspartate 1-carboxy-lyase | H+ + L-Aspartate => beta-Alanine + CO2 | cytosol | 4.1.1.11 | panD | -
rxn01791: (R)-Pantoate:beta-alanine ligase (AMP-forming) | beta-Alanine + ATP + Pantoate => AMP + PAN + PPi | cytosol | 6.3.2.1 | panC | -

Genes: mmsA, panC, panD